L-isoleucine biosynthesis IV in Stanieria cyanosphaera
Subsystem of Stanieria-Cyanosphaera (paromita98/RECONSTRUCTION-OF-GENOME-SCALE-METABOLIC-MODEL), a genome-scale metabolic model of Stanieria cyanosphaera. It holds 18 reactions and 6 genes.

reaction | equation | compartment | EC | gene rule | PMID
rxn00674_c0: Propanoate:CoA ligase (AMP-forming) | ATP + CoA + Propionate => PPi + H+ + AMP + Propionyl-CoA | cytosol | 6.2.1.17 | NC_019748_1_3292779_3294656 | -
rxn00806_c0: L-Leucine:2-oxoglutarate aminotransferase | 2-Oxoglutarate + L-Leucine <=> L-Glutamate + 4MOP | cytosol | 2.6.1.42 | NC_019748_1_2667299_2668189 | -
rxn00903_c0: L-Valine:2-oxoglutarate aminotransferase | 2-Oxoglutarate + L-Valine <=> L-Glutamate + 3-Methyl-2-oxobutanoate | cytosol | 2.6.1.42 | NC_019748_1_2667299_2668189 | -
rxn01575_c0: L-Isoleucine:2-oxoglutarate aminotransferase | 2-Oxoglutarate + L-Isoleucine <=> L-Glutamate + 3MOP | cytosol | 2.6.1.42 | NC_019748_1_2667299_2668189 | -
rxn00898_c0: 2,3-Dihydroxy-3-methylbutanoate hydro-lyase | 2,3-Dihydroxy-isovalerate => H2O + 3-Methyl-2-oxobutanoate | cytosol | 4.2.1.9 | NC_019748_1_2882904_2881231 | -
rxn00986_c0: ATP:propanoate adenylyltransferase | ATP + Propionate => PPi + Propionyladenylate | cytosol | 6.2.1.17 | NC_019748_1_3292779_3294656 | -
rxn00675_c0: Propionyladenylate:CoA propionyltransferase | CoA + Propionyladenylate => H+ + AMP + Propionyl-CoA | cytosol | 6.2.1.17 | NC_019748_1_3292779_3294656 | -
rxn15467_c0: (R)-2,3-Dihydroxy-3-methylbutanoate hydro-lyase | (2R)-2,3-dihydroxy-3-methylbutanoate => H2O + 3-Methyl-2-oxobutanoate | cytosol | 4.2.1.9 | NC_019748_1_2882904_2881231 | -
rxn00003_c0: pyruvate:pyruvate acetaldehydetransferase (decarboxylating) | H+ + 2 Pyruvate => CO2 + ALCTT | cytosol | 2.2.1.6, 4.1.3.18 | NC_019748_1_4818398_4820080 or NC_019748_1_751709_750123 | -
rxn02185_c0: 2-Acetolactate pyruvate-lyase (carboxylating) | ALCTT + TPP <=> Pyruvate + 2-Hydroxyethyl-ThPP | cytosol | 2.2.1.6, 4.1.3.18 | NC_019748_1_4818398_4820080 or NC_019748_1_751709_750123 | -
rxn00011_c0: pyruvate:thiamin diphosphate acetaldehydetransferase (decarboxylating) | H+ + Pyruvate + TPP => CO2 + 2-Hydroxyethyl-ThPP | cytosol | 2.2.1.6, 4.1.3.18 | NC_019748_1_4818398_4820080 or NC_019748_1_751709_750123 | -
rxn03194_c0: (S)-2-Aceto-2-hydroxybutanoate pyruvate-lyase (carboxylating) | 2-Hydroxyethyl-ThPP + 2-Oxobutyrate <=> TPP + 2-Aceto-2-hydroxybutanoate | cytosol | 2.2.1.6, 4.1.3.18 | NC_019748_1_4818398_4820080 or NC_019748_1_751709_750123 | -
rxn15491_c0: (S)-2-Acetolactate pyruvate-lyase (carboxylating) | TPP + (2S)-2-hydroxy-2-methyl-3-oxobutanoate <=> Pyruvate + 2-Hydroxyethyl-ThPP | cytosol | 2.2.1.6, 4.1.3.18 | NC_019748_1_4818398_4820080 or NC_019748_1_751709_750123 | -
rxn08043_c0: pyruvate:2-oxobutanoate acetaldehydetransferase (decarboxylating) | H+ + Pyruvate + 2-Oxobutyrate => CO2 + 2-Aceto-2-hydroxybutanoate | cytosol | 2.2.1.6, 4.1.3.18 | NC_019748_1_4818398_4820080 or NC_019748_1_751709_750123 | -
rxn08764_c0: ketol-acid reductoisomerase (2-Acetolactate) | H+ + NADPH + 2-Aceto-2-hydroxybutanoate <=> NADP + 2,3-Dihydroxy-3-methylvalerate | cytosol | 1.1.1.86, 1.1.1.89 | NC_019748_1_3684921_3683935 | -
rxn03437_c0: (R)-2,3-Dihydroxy-3-methylpentanoate hydro-lyase | 2,3-Dihydroxy-3-methylvalerate => H2O + 3MOP | cytosol | 4.2.1.9 | NC_019748_1_2882904_2881231 | -
rxn09889_c0: dihydroxy-acid dehydratase (2,3-dihydroxy-3-methylpentanoate) | 2,3-Dihydroxy-3-methylvalerate => H2O + (R)-2-Oxo-3-methylpentanoate | cytosol | 4.2.1.9 | NC_019748_1_2882904_2881231 | -
rxn15021_c0: pyruvate:pyruvate acetaldehydetransferase (decarboxylating) | H+ + 2 Pyruvate => CO2 + (2S)-2-hydroxy-2-methyl-3-oxobutanoate | cytosol | 2.2.1.6, 4.1.3.18 | NC_019748_1_4818398_4820080 or NC_019748_1_751709_750123 | -